One subsystem of AGORA2 Escherichia coli MP021561 3, a genome-scale metabolic model of Escherichia coli MP021561 3, version 2.01: 20 reactions and 27 genes.

reaction | equation | compartment | EC | gene rule | PMID
L-aspartate oxidase | L-aspartate + H2O + O2 => Hydrogen peroxide + Ammonium + Oxaloacetate | cytosol | 1.4.3.16 | ECMP0215613_RS16270 or WP_001094504.1 | -
L-aspartate oxidase | L-aspartate + Fumarate => H+ + Iminoaspartate + Succinate | cytosol | 1.4.3.16 | - | -
quinolinate synthase | Dihydroxyacetone phosphate + Iminoaspartate => 2 H2O + phosphate + quinolinate(2-) | cytosol | 4.1.99.- | 1116137.3.1335.peg | -
Nicotinate-Nucleotide Diphosphorylase (Carboxylating) | 2 H+ + 5-Phospho-alpha-D-ribose 1-diphosphate + quinolinate(2-) => CO2 + Nicotinate D-ribonucleotide + Diphosphate | cytosol | 2.4.2.19 | 1116137.3.691.peg | -
Nicotinate-Nucleotide Adenylyltransferase | ATP + H+ + Nicotinate D-ribonucleotide => Deamino-NAD+ + Diphosphate | cytosol | 2.7.7.1, 2.7.7.18 | 1116137.3.1235_4.peg | -
NAD synthase (nh3) | ATP + Deamino-NAD+ + Ammonium => AMP + H+ + NAD+ + Diphosphate | cytosol | 6.3.1.5, 6.3.5.1 | 1116137.3.2475.peg | -
NAD Synthase (Glutamine-Hydrolysing) | ATP + Deamino-NAD+ + L-glutamine + H2O => AMP + L-glutamate + H+ + NAD+ + Diphosphate | cytosol | 6.3.5.1 | WP_000970122.1 | -
Nicotinate-nucleotide dimethylbenzimidazole phosphoribosyltransferase | 5,6-Dimethylbenzimidazole + Nicotinate D-ribonucleotide => N1-(5-Phospho-alpha-D-ribosyl)-5,6-dimethylbenzimidazole + H+ + Nicotinate | cytosol | 2.4.2.21 | WP_001422424.1 or ECMP0215613_RS21700 | -
NAPRTase | H+ + Nicotinate + 5-Phospho-alpha-D-ribose 1-diphosphate => Nicotinate D-ribonucleotide + Diphosphate | cytosol | 2.4.2.11 | WP_001297200.1 or ECMP0215613_RS07850 | -
Nicotinate D-Ribonucleotide Phosphohydrolase | H2O + Nicotinate D-ribonucleotide => Nicotinate D-ribonucleoside + phosphate | cytosol | 3.1.3.-, 3.1.3.5 | ECMP0215613_RS05525 | -
nucleotide phosphatase | H+ + Nicotinate + alpha-D-Ribose 1-phosphate <=> Nicotinate D-ribonucleoside + phosphate | cytosol | 2.4.2.1 | ECMP0215613_RS27180 or (WP_000084573.1 or WP_000224879.1) | -
L-aspartate oxidase | L-aspartate + O2 => Hydrogen peroxide + H+ + Iminoaspartate | cytosol | 1.4.3.16 | 1116137.3.3219.peg | -
NAD Kinase | ATP + NAD+ => ADP + H+ + NADP+ | cytosol | 2.7.1.23 | ECMP0215613_RS16475 | -
NAD kinase (dTTP) | dTTP + NAD+ => dTDP + H+ + NADP+ | cytosol | 2.7.1.23 | ECMP0215613_RS16475 | -
NADP phosphatase | H2O + NADP+ => NAD+ + phosphate | cytosol | 3.1.3.-, 3.1.3.1, 3.1.3.2 | WP_001299673.1 | -
nicotinamide-nucleotide adenylyltransferase | ATP + H+ + NMN => NAD+ + Diphosphate | cytosol | 2.7.7.1, 2.7.7.18 | ECMP0215613_RS27210 or ECMP0215613_RS06215 | -
NMN phosphatase | ADP + H+ + NMN => ATP + N-Ribosylnicotinamide | cytosol | 3.1.3.2 | ECMP0215613_RS27210 or ECMP0215613_RS03130 | -
Purine-Nucleoside Phosphorylase | phosphate + N-Ribosylnicotinamide <=> H+ + Nicotinamide + alpha-D-Ribose 1-phosphate | cytosol | 2.4.2.-, 2.4.2.1 | ECMP0215613_RS27180 or (WP_000224879.1 or WP_000084573.1) | -
nicotinamidase | H2O + Nicotinamide => Nicotinate + Ammonium | cytosol | 3.5.1.19 | ECMP0215613_RS12690 | -
NAD(P) transhydrogenase (B-specific) | NAD+ + NADPH <=> NADH + NADP+ | cytosol | 1.6.1.1 | (WP_001120810.1 or ECMP0215613_RS24580) or ECMP0215613_RS11820 or (WP_000014036.1 or ECMP0215613_RS11815) | -

Genes: ECMP0215613_RS16270, WP_001094504.1, 1116137.3.3219.peg, ECMP0215613_RS16475, WP_001299673.1, 1116137.3.2475.peg, WP_000970122.1, WP_001297200.1, ECMP0215613_RS07850, ECMP0215613_RS27210, ECMP0215613_RS06215, ECMP0215613_RS03130, ECMP0215613_RS12690, 1116137.3.1235_4.peg, WP_001422424.1, ECMP0215613_RS21700, 1116137.3.691.peg, ECMP0215613_RS27180, WP_000084573.1, WP_000224879.1, ECMP0215613_RS05525, 1116137.3.1335.peg, WP_001120810.1, ECMP0215613_RS24580, ECMP0215613_RS11820, WP_000014036.1, ECMP0215613_RS11815

Subsystem: NAD metabolism